AGORA2 Helicobacter pylori Hp H 43: Vitamin B12 metabolism
Organism: Helicobacter pylori Hp H 43
10 reactions and 1 gene.
Reactions are grouped by the subsystem they have in other AGORA2 strains.

reaction | equation | compartment | EC | gene rule | PMID
Cobinamide adenyltransferase | ATP + Cobinamide + H+ ⇌ Adenosyl cobinamide + triphosphate(5-) | cytoplasm | 2.5.1.17 | - | -
Adenosyl cobinamide kinase | Adenosyl cobinamide + ATP → Adenosyl cobinamide phosphate + ADP + H+ | cytoplasm | 2.7.1.156 | - | -
Adenosyl cobinamide phosphate guanyltransferase | Adenosyl cobinamide phosphate + GTP + H+ → Adenosine-GDP-cobinamide + Diphosphate | cytoplasm | 2.7.1.156 | - | -
Adenosylcobalamin 5-phosphate synthase | Adenosine-GDP-cobinamide + N1-(alpha-D-ribosyl)-5,6-dimethylbenzimidazole → Adenosylcobalamin + GMP + H+ | cytoplasm | 3.1.3.73 | - | -
Oxygen Independent coproporphyrinogen-III oxidase | 2 S-Adenosyl-L-methionine + Coproporphyrinogen III → 2 CO2 + 2 5-Deoxyadenosine + 2 L-methionine + Protoporphyrinogen IX | cytoplasm | 1.3.99.22 | AYS17_RS03390 | -
protoporphyrinogen oxidase (anaerobic) | 3 Fumarate + Protoporphyrinogen IX → Protoporphyrin + 3 Succinate | cytoplasm | 1.3.3.4 | - | -
alpha-ribazole 5-phosphate phosphatase | N1-(5-Phospho-alpha-D-ribosyl)-5,6-dimethylbenzimidazole + H2O → phosphate + N1-(alpha-D-ribosyl)-5,6-dimethylbenzimidazole | cytoplasm | 3.1.3.- | - | -
uroporphyrinogen methyltransferase | 2 S-Adenosyl-L-methionine + Uroporphyrinogen III → 2 S-Adenosyl-L-homocysteine + dihydrosirohydrochlorin + H+ | cytoplasm | 2.1.1.107 | - | -
sirohydrochlorin dehydrogenase (NAD) | dihydrosirohydrochlorin + NAD+ → H+ + NADH + sirohydrochlorin | cytoplasm | 1.3.1.76, 2.1.1.107 | - | -
sirohydrochlorin ferrochelatase | Fe2+ + sirohydrochlorin → 3 H+ + Siroheme | cytoplasm | 2.1.1.107, 1.3.1.76, 4.99.1.4 | - | -